Metabolic pathways - Vibrio iocasae (part 1 of 6)
KEGG pathway vic01100
Organism: Vibrio iocasae (Prokaryotes > Bacteria > other Gammaproteobacteria > Vibrio)
Derived from the reference map by orthology, which does not show that the pathway is active here.
Only part of this genome's gene assignments is listed here.
Class: Pathway map

[Fatty acid biosynthesis, elongation (module M00083, complete in this genome)]
1) Acetyl-[acyl-carrier protein] + Malonyl-[acyl-carrier protein] <=> Acetoacetyl-[acp]. Acetyl-[acyl-carrier protein] + Malonyl-[acyl-carrier protein] <=> Acetoacetyl-[acp] + CO2 + Acyl-carrier protein (R04355, EC 2.3.1.179, 2.3.1.41). Catalysed by 3-oxoacyl-[acyl-carrier-protein] synthase I: fabB (SNR28_21445); 3-oxoacyl-[acyl-carrier-protein] synthase II: fabF (SNR28_14575).
2) Acetoacetyl-[acp] <=> (3R)-3-Hydroxybutanoyl-[acyl-carrier protein]. Reaction R04533.
3) (3R)-3-Hydroxybutanoyl-[acyl-carrier protein] <=> But-2-enoyl-[acyl-carrier protein]. (3R)-3-Hydroxybutanoyl-[acyl-carrier protein] <=> But-2-enoyl-[acyl-carrier protein] + H2O (R04428, EC 4.2.1.59). Catalysed by 3-hydroxyacyl-[acyl-carrier protein] dehydratase / trans-2-decenoyl-[acyl-carrier protein] isomerase: fabA (SNR28_17740).
4) But-2-enoyl-[acyl-carrier protein] <=> Butyryl-[acp]. Butyryl-[acp] + NAD+ <=> But-2-enoyl-[acyl-carrier protein] + NADH + H+ (R04429, EC 1.3.1.9). Catalysed by enoyl-[acyl-carrier protein] reductase / trans-2-enoyl-CoA reductase (NAD+): fabV (SNR28_04665), fabV (SNR28_16655).
5) Butyryl-[acp] + Malonyl-[acyl-carrier protein] <=> 3-Oxohexanoyl-[acp]. Butyryl-[acp] + Malonyl-[acyl-carrier protein] <=> 3-Oxohexanoyl-[acp] + CO2 + Acyl-carrier protein (R04952, EC 2.3.1.179, 2.3.1.41). Catalysed by 3-oxoacyl-[acyl-carrier-protein] synthase I: fabB; 3-oxoacyl-[acyl-carrier-protein] synthase II: fabF.
6) 3-Oxohexanoyl-[acp] <=> (3R)-3-Hydroxyhexanoyl-[acyl-carrier protein]. Reaction R04953.
7) (3R)-3-Hydroxyhexanoyl-[acyl-carrier protein] <=> trans-Hex-2-enoyl-[acp]. (3R)-3-Hydroxyhexanoyl-[acyl-carrier protein] <=> trans-Hex-2-enoyl-[acp] + H2O (R04954, EC 4.2.1.59). Catalysed by 3-hydroxyacyl-[acyl-carrier protein] dehydratase / trans-2-decenoyl-[acyl-carrier protein] isomerase: fabA.
8) trans-Hex-2-enoyl-[acp] <=> Hexanoyl-[acp]. Hexanoyl-[acp] + NAD+ <=> trans-Hex-2-enoyl-[acp] + NADH + H+ (R04955, EC 1.3.1.9). Catalysed by enoyl-[acyl-carrier protein] reductase / trans-2-enoyl-CoA reductase (NAD+): fabV.
9) Hexanoyl-[acp] + Malonyl-[acyl-carrier protein] <=> 3-Oxooctanoyl-[acp]. Hexanoyl-[acp] + Malonyl-[acyl-carrier protein] <=> 3-Oxooctanoyl-[acp] + CO2 + Acyl-carrier protein (R04957, EC 2.3.1.179, 2.3.1.41). Catalysed by 3-oxoacyl-[acyl-carrier-protein] synthase I: fabB; 3-oxoacyl-[acyl-carrier-protein] synthase II: fabF.
10) 3-Oxooctanoyl-[acp] <=> (3R)-3-Hydroxyoctanoyl-[acyl-carrier protein]. Reaction R04536.
11) (3R)-3-Hydroxyoctanoyl-[acyl-carrier protein] <=> trans-Oct-2-enoyl-[acp]. (3R)-3-Hydroxyoctanoyl-[acyl-carrier protein] <=> trans-Oct-2-enoyl-[acp] + H2O (R04537, EC 4.2.1.59). Catalysed by 3-hydroxyacyl-[acyl-carrier protein] dehydratase / trans-2-decenoyl-[acyl-carrier protein] isomerase: fabA.
12) trans-Oct-2-enoyl-[acp] <=> Octanoyl-[acp]. Octanoyl-[acp] + NAD+ <=> trans-Oct-2-enoyl-[acp] + NADH + H+ (R04958, EC 1.3.1.9). Catalysed by enoyl-[acyl-carrier protein] reductase / trans-2-enoyl-CoA reductase (NAD+): fabV.
13) Octanoyl-[acp] + Malonyl-[acyl-carrier protein] <=> 3-Oxodecanoyl-[acp]. Octanoyl-[acp] + Malonyl-[acyl-carrier protein] <=> 3-Oxodecanoyl-[acp] + CO2 + Acyl-carrier protein (R04960, EC 2.3.1.179, 2.3.1.41). Catalysed by 3-oxoacyl-[acyl-carrier-protein] synthase I: fabB; 3-oxoacyl-[acyl-carrier-protein] synthase II: fabF.
14) 3-Oxodecanoyl-[acp] <=> (3R)-3-Hydroxydecanoyl-[acyl-carrier protein]. Reaction R04534.
15) (3R)-3-Hydroxydecanoyl-[acyl-carrier protein] <=> trans-Dec-2-enoyl-[acp]. (3R)-3-Hydroxydecanoyl-[acyl-carrier protein] <=> trans-Dec-2-enoyl-[acp] + H2O (R04535, EC 4.2.1.59). Catalysed by 3-hydroxyacyl-[acyl-carrier protein] dehydratase / trans-2-decenoyl-[acyl-carrier protein] isomerase: fabA.
16) trans-Dec-2-enoyl-[acp] <=> Decanoyl-[acp]. Decanoyl-[acp] + NAD+ <=> trans-Dec-2-enoyl-[acp] + NADH + H+ (R04961, EC 1.3.1.9). Catalysed by enoyl-[acyl-carrier protein] reductase / trans-2-enoyl-CoA reductase (NAD+): fabV.
17) Decanoyl-[acp] + Malonyl-[acyl-carrier protein] <=> 3-Oxododecanoyl-[acp]. Decanoyl-[acp] + Malonyl-[acyl-carrier protein] <=> 3-Oxododecanoyl-[acp] + CO2 + Acyl-carrier protein (R04963, EC 2.3.1.179, 2.3.1.41). Catalysed by 3-oxoacyl-[acyl-carrier-protein] synthase I: fabB; 3-oxoacyl-[acyl-carrier-protein] synthase II: fabF.
18) 3-Oxododecanoyl-[acp] <=> (3R)-3-Hydroxydodecanoyl-[acyl-carrier protein]. Reaction R04964.
19) (3R)-3-Hydroxydodecanoyl-[acyl-carrier protein] <=> trans-Dodec-2-enoyl-[acp]. (3R)-3-Hydroxydodecanoyl-[acyl-carrier protein] <=> trans-Dodec-2-enoyl-[acp] + H2O (R04965, EC 4.2.1.59). Catalysed by 3-hydroxyacyl-[acyl-carrier protein] dehydratase / trans-2-decenoyl-[acyl-carrier protein] isomerase: fabA.
20) trans-Dodec-2-enoyl-[acp] <=> Dodecanoyl-[acyl-carrier protein]. Dodecanoyl-[acyl-carrier protein] + NAD+ <=> trans-Dodec-2-enoyl-[acp] + NADH + H+ (R04724, EC 1.3.1.9). Catalysed by enoyl-[acyl-carrier protein] reductase / trans-2-enoyl-CoA reductase (NAD+): fabV.
21) Dodecanoyl-[acyl-carrier protein] + Malonyl-[acyl-carrier protein] <=> 3-Oxotetradecanoyl-[acp]. Dodecanoyl-[acyl-carrier protein] + Malonyl-[acyl-carrier protein] <=> 3-Oxotetradecanoyl-[acp] + CO2 + Acyl-carrier protein (R04726, EC 2.3.1.179, 2.3.1.41). Catalysed by 3-oxoacyl-[acyl-carrier-protein] synthase I: fabB; 3-oxoacyl-[acyl-carrier-protein] synthase II: fabF.
22) 3-Oxotetradecanoyl-[acp] <=> (3R)-3-Hydroxytetradecanoyl-[acyl-carrier protein]. Reaction R04566.
23) (3R)-3-Hydroxytetradecanoyl-[acyl-carrier protein] <=> trans-Tetradec-2-enoyl-[acp]. (3R)-3-Hydroxytetradecanoyl-[acyl-carrier protein] <=> trans-Tetradec-2-enoyl-[acp] + H2O (R04568, EC 4.2.1.59). Catalysed by 3-hydroxyacyl-[acyl-carrier protein] dehydratase / trans-2-decenoyl-[acyl-carrier protein] isomerase: fabA.
24) trans-Tetradec-2-enoyl-[acp] <=> Tetradecanoyl-[acp]. Tetradecanoyl-[acp] + NAD+ <=> trans-Tetradec-2-enoyl-[acp] + NADH + H+ (R04966, EC 1.3.1.9). Catalysed by enoyl-[acyl-carrier protein] reductase / trans-2-enoyl-CoA reductase (NAD+): fabV.
25) Tetradecanoyl-[acp] + Malonyl-[acyl-carrier protein] <=> 3-Oxohexadecanoyl-[acp]. Tetradecanoyl-[acp] + Malonyl-[acyl-carrier protein] <=> 3-Oxohexadecanoyl-[acp] + CO2 + Acyl-carrier protein (R04968, EC 2.3.1.179, 2.3.1.41). Catalysed by 3-oxoacyl-[acyl-carrier-protein] synthase I: fabB; 3-oxoacyl-[acyl-carrier-protein] synthase II: fabF.
26) 3-Oxohexadecanoyl-[acp] <=> (3R)-3-Hydroxypalmitoyl-[acyl-carrier protein]. Reaction R04543.
27) (3R)-3-Hydroxypalmitoyl-[acyl-carrier protein] <=> trans-Hexadec-2-enoyl-[acp]. (3R)-3-Hydroxypalmitoyl-[acyl-carrier protein] <=> trans-Hexadec-2-enoyl-[acp] + H2O (R04544, EC 4.2.1.59). Catalysed by 3-hydroxyacyl-[acyl-carrier protein] dehydratase / trans-2-decenoyl-[acyl-carrier protein] isomerase: fabA.
28) trans-Hexadec-2-enoyl-[acp] <=> Hexadecanoyl-[acp]. Hexadecanoyl-[acp] + NAD+ <=> trans-Hexadec-2-enoyl-[acp] + NADH + H+ (R04969, EC 1.3.1.9). Catalysed by enoyl-[acyl-carrier protein] reductase / trans-2-enoyl-CoA reductase (NAD+): fabV.

[beta-Oxidation (module M00087, complete in this genome)]
1) Palmitoyl-CoA <=> trans-Hexadec-2-enoyl-CoA. Reaction R01279.
2) trans-Hexadec-2-enoyl-CoA <=> (S)-3-Hydroxyhexadecanoyl-CoA. (S)-3-Hydroxyhexadecanoyl-CoA <=> trans-Hexadec-2-enoyl-CoA + H2O (R04738, EC 4.2.1.17). Catalysed by 3-hydroxyacyl-CoA dehydrogenase / enoyl-CoA hydratase / 3-hydroxybutyryl-CoA epimerase: fadJ (SNR28_21710); 3-hydroxyacyl-CoA dehydrogenase / enoyl-CoA hydratase / 3-hydroxybutyryl-CoA epimerase / enoyl-CoA isomerase: fadB (SNR28_09580).
3) (S)-3-Hydroxyhexadecanoyl-CoA <=> 3-Oxopalmitoyl-CoA. (S)-3-Hydroxyhexadecanoyl-CoA + NAD+ <=> 3-Oxopalmitoyl-CoA + NADH + H+ (R04737, EC 1.1.1.35). Catalysed by 3-hydroxyacyl-CoA dehydrogenase / enoyl-CoA hydratase / 3-hydroxybutyryl-CoA epimerase: fadJ; 3-hydroxyacyl-CoA dehydrogenase / enoyl-CoA hydratase / 3-hydroxybutyryl-CoA epimerase / enoyl-CoA isomerase: fadB.
4) 3-Oxopalmitoyl-CoA <=> Tetradecanoyl-CoA + Acetyl-CoA. Tetradecanoyl-CoA + Acetyl-CoA <=> CoA + 3-Oxopalmitoyl-CoA (R03991, EC 2.3.1.16). Catalysed by acetyl-CoA acyltransferase: fadA (SNR28_09575), fadI (SNR28_21715).
5) Tetradecanoyl-CoA <=> trans-Tetradec-2-enoyl-CoA. Reaction R03990.
6) trans-Tetradec-2-enoyl-CoA <=> (S)-3-Hydroxytetradecanoyl-CoA. (S)-3-Hydroxytetradecanoyl-CoA <=> trans-Tetradec-2-enoyl-CoA + H2O (R04740, EC 4.2.1.17). Catalysed by 3-hydroxyacyl-CoA dehydrogenase / enoyl-CoA hydratase / 3-hydroxybutyryl-CoA epimerase: fadJ; 3-hydroxyacyl-CoA dehydrogenase / enoyl-CoA hydratase / 3-hydroxybutyryl-CoA epimerase / enoyl-CoA isomerase: fadB.
7) (S)-3-Hydroxytetradecanoyl-CoA <=> 3-Oxotetradecanoyl-CoA. (S)-3-Hydroxytetradecanoyl-CoA + NAD+ <=> 3-Oxotetradecanoyl-CoA + NADH (R04739, EC 1.1.1.35). Catalysed by 3-hydroxyacyl-CoA dehydrogenase / enoyl-CoA hydratase / 3-hydroxybutyryl-CoA epimerase: fadJ; 3-hydroxyacyl-CoA dehydrogenase / enoyl-CoA hydratase / 3-hydroxybutyryl-CoA epimerase / enoyl-CoA isomerase: fadB.
8) 3-Oxotetradecanoyl-CoA <=> Lauroyl-CoA + Acetyl-CoA. Lauroyl-CoA + Acetyl-CoA <=> CoA + 3-Oxotetradecanoyl-CoA (R03858, EC 2.3.1.16). Catalysed by acetyl-CoA acyltransferase: fadA, fadI.
9) Lauroyl-CoA <=> 2-trans-Dodecenoyl-CoA. Reaction R03857.
10) 2-trans-Dodecenoyl-CoA <=> (S)-3-Hydroxydodecanoyl-CoA. (S)-3-Hydroxydodecanoyl-CoA <=> 2-trans-Dodecenoyl-CoA + H2O (R04170, EC 4.2.1.17). Catalysed by 3-hydroxyacyl-CoA dehydrogenase / enoyl-CoA hydratase / 3-hydroxybutyryl-CoA epimerase: fadJ; 3-hydroxyacyl-CoA dehydrogenase / enoyl-CoA hydratase / 3-hydroxybutyryl-CoA epimerase / enoyl-CoA isomerase: fadB.
11) (S)-3-Hydroxydodecanoyl-CoA <=> 3-Oxododecanoyl-CoA. (S)-3-Hydroxydodecanoyl-CoA + NAD+ <=> 3-Oxododecanoyl-CoA + NADH + H+ (R04741, EC 1.1.1.35). Catalysed by 3-hydroxyacyl-CoA dehydrogenase / enoyl-CoA hydratase / 3-hydroxybutyryl-CoA epimerase: fadJ; 3-hydroxyacyl-CoA dehydrogenase / enoyl-CoA hydratase / 3-hydroxybutyryl-CoA epimerase / enoyl-CoA isomerase: fadB.
12) 3-Oxododecanoyl-CoA <=> Decanoyl-CoA + Acetyl-CoA. Decanoyl-CoA + Acetyl-CoA <=> CoA + 3-Oxododecanoyl-CoA (R04742, EC 2.3.1.16). Catalysed by acetyl-CoA acyltransferase: fadA, fadI.
13) Decanoyl-CoA <=> trans-Dec-2-enoyl-CoA. Reaction R04754.
14) trans-Dec-2-enoyl-CoA <=> (S)-Hydroxydecanoyl-CoA. (S)-Hydroxydecanoyl-CoA <=> trans-Dec-2-enoyl-CoA + H2O (R04744, EC 4.2.1.17). Catalysed by 3-hydroxyacyl-CoA dehydrogenase / enoyl-CoA hydratase / 3-hydroxybutyryl-CoA epimerase: fadJ; 3-hydroxyacyl-CoA dehydrogenase / enoyl-CoA hydratase / 3-hydroxybutyryl-CoA epimerase / enoyl-CoA isomerase: fadB.
15) (S)-Hydroxydecanoyl-CoA <=> 3-Oxodecanoyl-CoA. Reaction R04743.
16) 3-Oxodecanoyl-CoA <=> Octanoyl-CoA + Acetyl-CoA. Octanoyl-CoA + Acetyl-CoA <=> CoA + 3-Oxodecanoyl-CoA (R03778, EC 2.3.1.16). Catalysed by acetyl-CoA acyltransferase: fadA, fadI.
17) Octanoyl-CoA <=> trans-Oct-2-enoyl-CoA. Reaction R03777.
18) trans-Oct-2-enoyl-CoA <=> (S)-3-Hydroxyoctanoyl-CoA. (S)-3-Hydroxyoctanoyl-CoA <=> trans-Oct-2-enoyl-CoA + H2O (R04746, EC 4.2.1.17). Catalysed by 3-hydroxyacyl-CoA dehydrogenase / enoyl-CoA hydratase / 3-hydroxybutyryl-CoA epimerase: fadJ; 3-hydroxyacyl-CoA dehydrogenase / enoyl-CoA hydratase / 3-hydroxybutyryl-CoA epimerase / enoyl-CoA isomerase: fadB.
19) (S)-3-Hydroxyoctanoyl-CoA <=> 3-Oxooctanoyl-CoA. (S)-3-Hydroxyoctanoyl-CoA + NAD+ <=> 3-Oxooctanoyl-CoA + NADH + H+ (R04745, EC 1.1.1.35). Catalysed by 3-hydroxyacyl-CoA dehydrogenase / enoyl-CoA hydratase / 3-hydroxybutyryl-CoA epimerase: fadJ; 3-hydroxyacyl-CoA dehydrogenase / enoyl-CoA hydratase / 3-hydroxybutyryl-CoA epimerase / enoyl-CoA isomerase: fadB.
20) 3-Oxooctanoyl-CoA <=> Hexanoyl-CoA + Acetyl-CoA. Hexanoyl-CoA + Acetyl-CoA <=> CoA + 3-Oxooctanoyl-CoA (R04747, EC 2.3.1.16). Catalysed by acetyl-CoA acyltransferase: fadA, fadI.
21) Hexanoyl-CoA <=> trans-Hex-2-enoyl-CoA. Reaction R04751.
22) trans-Hex-2-enoyl-CoA <=> (S)-Hydroxyhexanoyl-CoA. (S)-Hydroxyhexanoyl-CoA <=> trans-Hex-2-enoyl-CoA + H2O (R04749, EC 4.2.1.17). Catalysed by 3-hydroxyacyl-CoA dehydrogenase / enoyl-CoA hydratase / 3-hydroxybutyryl-CoA epimerase: fadJ; 3-hydroxyacyl-CoA dehydrogenase / enoyl-CoA hydratase / 3-hydroxybutyryl-CoA epimerase / enoyl-CoA isomerase: fadB.
23) (S)-Hydroxyhexanoyl-CoA <=> 3-Oxohexanoyl-CoA. (S)-Hydroxyhexanoyl-CoA + NAD+ <=> 3-Oxohexanoyl-CoA + NADH + H+ (R04748, EC 1.1.1.35). Catalysed by 3-hydroxyacyl-CoA dehydrogenase / enoyl-CoA hydratase / 3-hydroxybutyryl-CoA epimerase: fadJ; 3-hydroxyacyl-CoA dehydrogenase / enoyl-CoA hydratase / 3-hydroxybutyryl-CoA epimerase / enoyl-CoA isomerase: fadB.
24) 3-Oxohexanoyl-CoA <=> Butanoyl-CoA + Acetyl-CoA. Acetyl-CoA + Butanoyl-CoA <=> CoA + 3-Oxohexanoyl-CoA (R01177, EC 2.3.1.16). Catalysed by acetyl-CoA acyltransferase: fadA, fadI.
25) Butanoyl-CoA <=> Crotonoyl-CoA. Reaction R01175.
26) Crotonoyl-CoA <=> (S)-3-Hydroxybutanoyl-CoA. (S)-3-Hydroxybutanoyl-CoA <=> Crotonoyl-CoA + H2O (R03026, EC 4.2.1.17). Catalysed by 3-hydroxyacyl-CoA dehydrogenase / enoyl-CoA hydratase / 3-hydroxybutyryl-CoA epimerase: fadJ; 3-hydroxyacyl-CoA dehydrogenase / enoyl-CoA hydratase / 3-hydroxybutyryl-CoA epimerase / enoyl-CoA isomerase: fadB.
27) (S)-3-Hydroxybutanoyl-CoA <=> Acetoacetyl-CoA. (S)-3-Hydroxybutanoyl-CoA + NAD+ <=> Acetoacetyl-CoA + NADH + H+ (R01975, EC 1.1.1.35). Catalysed by 3-hydroxyacyl-CoA dehydrogenase / enoyl-CoA hydratase / 3-hydroxybutyryl-CoA epimerase: fadJ; 3-hydroxyacyl-CoA dehydrogenase / enoyl-CoA hydratase / 3-hydroxybutyryl-CoA epimerase / enoyl-CoA isomerase: fadB.
28) Acetoacetyl-CoA <=> Acetyl-CoA. 2 Acetyl-CoA <=> CoA + Acetoacetyl-CoA (R00238, EC 2.3.1.16). Catalysed by acetyl-CoA acyltransferase: fadA, fadI.

[Pentose phosphate pathway (Pentose phosphate cycle) (module M00004, complete in this genome)]
1) beta-D-Glucose 6-phosphate <=> D-Glucono-1,5-lactone 6-phosphate. beta-D-Glucose 6-phosphate + NADP+ <=> D-Glucono-1,5-lactone 6-phosphate + NADPH + H+ (R02736, EC 1.1.1.363, 1.1.1.49). Catalysed by glucose-6-phosphate 1-dehydrogenase: zwf (SNR28_02690). Alternatively: beta-D-Glucose 6-phosphate + NAD+ <=> D-Glucono-1,5-lactone 6-phosphate + NADH + H+ (R10907, EC 1.1.1.363). Catalysed by glucose-6-phosphate 1-dehydrogenase: zwf.
2) D-Glucono-1,5-lactone 6-phosphate <=> 6-Phospho-D-gluconate. D-Glucono-1,5-lactone 6-phosphate + H2O <=> 6-Phospho-D-gluconate (R02035, EC 3.1.1.31). Catalysed by 6-phosphogluconolactonase: pgl (SNR28_02695).
3) 6-Phospho-D-gluconate <=> D-Ribulose 5-phosphate. 6-Phospho-D-gluconate + NADP+ <=> D-Ribulose 5-phosphate + CO2 + NADPH + H+ (R01528, EC 1.1.1.44). Catalysed by 6-phosphogluconate dehydrogenase: gnd (SNR28_02700). Alternatively: 6-Phospho-D-gluconate + NAD+ <=> D-Ribulose 5-phosphate + CO2 + NADH + H+ (R10221, EC 1.1.1.343). Catalysed by 6-phosphogluconate dehydrogenase: gnd.
4) D-Ribulose 5-phosphate <=> D-Xylulose 5-phosphate (R01529, EC 5.1.3.1). Catalysed by ribulose-phosphate 3-epimerase: rpe (SNR28_01515), rpe (SNR28_25160).
5) From the product of step 3: D-Ribulose 5-phosphate <=> D-Ribose 5-phosphate. D-Ribose 5-phosphate <=> D-Ribulose 5-phosphate (R01056, EC 5.3.1.6). Catalysed by ribose 5-phosphate isomerase A: rpiA (SNR28_11625); ribose 5-phosphate isomerase B: rpiB (SNR28_01520).
6) D-Ribose 5-phosphate + D-Xylulose 5-phosphate <=> Sedoheptulose 7-phosphate + D-Glyceraldehyde 3-phosphate. Sedoheptulose 7-phosphate + D-Glyceraldehyde 3-phosphate <=> D-Ribose 5-phosphate + D-Xylulose 5-phosphate (R01641, EC 2.2.1.1). Catalysed by transketolase: tkt (SNR28_11575), tkt (SNR28_20470).
7) Sedoheptulose 7-phosphate + D-Glyceraldehyde 3-phosphate <=> D-Erythrose 4-phosphate + D-Fructose 6-phosphate (R08575, EC 2.2.1.2). Catalysed by transaldolase: tal (SNR28_04030), tal (SNR28_20475).
8) D-Erythrose 4-phosphate + D-Xylulose 5-phosphate <=> D-Fructose 6-phosphate + D-Glyceraldehyde 3-phosphate. D-Fructose 6-phosphate + D-Glyceraldehyde 3-phosphate <=> D-Erythrose 4-phosphate + D-Xylulose 5-phosphate (R01067, EC 2.2.1.1). Catalysed by transketolase: tkt.
9) D-Fructose 6-phosphate <=> alpha-D-Glucose 6-phosphate. alpha-D-Glucose 6-phosphate <=> D-Fructose 6-phosphate (R13199, EC 5.3.1.9). Catalysed by glucose-6-phosphate isomerase: pgi (SNR28_24920).
10) alpha-D-Glucose 6-phosphate <=> beta-D-Glucose 6-phosphate (R02739, EC 5.3.1.9). Catalysed by glucose-6-phosphate isomerase: pgi.

[Valine/isoleucine biosynthesis, pyruvate => valine / 2-oxobutanoate => isoleucine (module M00019, complete in this genome)]
1) Pyruvate <=> (S)-2-Acetolactate. (S)-2-Acetolactate + CO2 <=> 2 Pyruvate (R00226, EC 2.2.1.6). Catalysed by acetolactate synthase I/III small subunit: ilvN (SNR28_11205); acetolactate synthase II small subunit: ilvM (SNR28_26680).
2) (S)-2-Acetolactate <=> 3-Hydroxy-3-methyl-2-oxobutanoic acid (R05071, EC 1.1.1.86). Catalysed by ketol-acid reductoisomerase: ilvC (SNR28_09635).
3) 3-Hydroxy-3-methyl-2-oxobutanoic acid => (R)-2,3-Dihydroxy-3-methylbutanoate. (R)-2,3-Dihydroxy-3-methylbutanoate + NADP+ <=> 3-Hydroxy-3-methyl-2-oxobutanoic acid + NADPH + H+ (R04440, EC 1.1.1.86). Catalysed by ketol-acid reductoisomerase: ilvC.
* Alternative to steps 2-3: (S)-2-Acetolactate => (R)-2,3-Dihydroxy-3-methylbutanoate. (R)-2,3-Dihydroxy-3-methylbutanoate + NADP+ <=> (S)-2-Acetolactate + NADPH + H+ (R04439, EC 1.1.1.86). Catalysed by ketol-acid reductoisomerase: ilvC.
4) (R)-2,3-Dihydroxy-3-methylbutanoate <=> 3-Methyl-2-oxobutanoic acid. (R)-2,3-Dihydroxy-3-methylbutanoate <=> 3-Methyl-2-oxobutanoic acid + H2O (R04441, EC 4.2.1.9). Catalysed by dihydroxy-acid dehydratase: ilvD (SNR28_26690).
5) 3-Methyl-2-oxobutanoic acid <=> L-Valine. Reaction R01214.
6) New starting compound: 2-Oxobutanoate <=> (S)-2-Aceto-2-hydroxybutanoate. Pyruvate + 2-Oxobutanoate <=> (S)-2-Aceto-2-hydroxybutanoate + CO2 (R08648, EC 2.2.1.6). Catalysed by acetolactate synthase I/III small subunit: ilvN; acetolactate synthase II small subunit: ilvM.
7) (S)-2-Aceto-2-hydroxybutanoate <=> (R)-3-Hydroxy-3-methyl-2-oxopentanoate (R05069, EC 1.1.1.86). Catalysed by ketol-acid reductoisomerase: ilvC.
8) (R)-3-Hydroxy-3-methyl-2-oxopentanoate => (R)-2,3-Dihydroxy-3-methylpentanoate. (R)-2,3-Dihydroxy-3-methylpentanoate + NADP+ <=> (R)-3-Hydroxy-3-methyl-2-oxopentanoate + NADPH + H+ (R05068, EC 1.1.1.86). Catalysed by ketol-acid reductoisomerase: ilvC.
9) (R)-2,3-Dihydroxy-3-methylpentanoate <=> (S)-3-Methyl-2-oxopentanoic acid. (R)-2,3-Dihydroxy-3-methylpentanoate <=> (S)-3-Methyl-2-oxopentanoic acid + H2O (R05070, EC 4.2.1.9). Catalysed by dihydroxy-acid dehydratase: ilvD.
10) (S)-3-Methyl-2-oxopentanoic acid <=> L-Isoleucine. Reaction R02199.

[Histidine biosynthesis, PRPP => histidine (module M00026, complete in this genome)]
1) 5-Phospho-alpha-D-ribose 1-diphosphate <=> 1-(5-Phospho-D-ribosyl)-ATP. 1-(5-Phospho-D-ribosyl)-ATP + Diphosphate <=> ATP + 5-Phospho-alpha-D-ribose 1-diphosphate (R01071, EC 2.4.2.17). Catalysed by ATP phosphoribosyltransferase: hisG (SNR28_15100).
2) 1-(5-Phospho-D-ribosyl)-ATP <=> Phosphoribosyl-AMP. 1-(5-Phospho-D-ribosyl)-ATP + H2O <=> Phosphoribosyl-AMP + Diphosphate (R04035, EC 3.6.1.31). Catalysed by phosphoribosyl-AMP cyclohydrolase / phosphoribosyl-ATP pyrophosphohydrolase: hisIE (SNR28_15135).
3) Phosphoribosyl-AMP <=> 5-(5-Phospho-D-ribosylaminoformimino)-1-(5-phosphoribosyl)-imidazole-4-carboxamide. Phosphoribosyl-AMP + H2O <=> 5-(5-Phospho-D-ribosylaminoformimino)-1-(5-phosphoribosyl)-imidazole-4-carboxamide (R04037, EC 3.5.4.19). Catalysed by phosphoribosyl-AMP cyclohydrolase / phosphoribosyl-ATP pyrophosphohydrolase: hisIE.
4) 5-(5-Phospho-D-ribosylaminoformimino)-1-(5-phosphoribosyl)-imidazole-4-carboxamide <=> N-(5'-Phospho-D-1'-ribulosylformimino)-5-amino-1-(5''-phospho-D-ribosyl)-4-imidazolecarboxamide. Reaction R04640.
5) N-(5'-Phospho-D-1'-ribulosylformimino)-5-amino-1-(5''-phospho-D-ribosyl)-4-imidazolecarboxamide <=> D-erythro-1-(Imidazol-4-yl)glycerol 3-phosphate. N-(5'-Phospho-D-1'-ribulosylformimino)-5-amino-1-(5''-phospho-D-ribosyl)-4-imidazolecarboxamide + L-Glutamine <=> D-erythro-1-(Imidazol-4-yl)glycerol 3-phosphate + 1-(5'-Phosphoribosyl)-5-amino-4-imidazolecarboxamide + L-Glutamate (R04558, EC 4.3.2.10). Catalysed by imidazole glycerol-phosphate synthase subunit HisF: hisF (SNR28_15130); imidazole glycerol-phosphate synthase subunit HisH: hisH (SNR28_15120).
6) D-erythro-1-(Imidazol-4-yl)glycerol 3-phosphate <=> 3-(Imidazol-4-yl)-2-oxopropyl phosphate. D-erythro-1-(Imidazol-4-yl)glycerol 3-phosphate <=> 3-(Imidazol-4-yl)-2-oxopropyl phosphate + H2O (R03457, EC 4.2.1.19). Catalysed by imidazoleglycerol-phosphate dehydratase / histidinol-phosphatase: hisB (SNR28_15115).
7) 3-(Imidazol-4-yl)-2-oxopropyl phosphate <=> L-Histidinol phosphate. L-Histidinol phosphate + 2-Oxoglutarate <=> 3-(Imidazol-4-yl)-2-oxopropyl phosphate + L-Glutamate (R03243, EC 2.6.1.9). Catalysed by histidinol-phosphate aminotransferase: hisC (SNR28_15110).
8) L-Histidinol phosphate <=> L-Histidinol. L-Histidinol phosphate + H2O <=> L-Histidinol + Orthophosphate (R03013, EC 3.1.3.15). Catalysed by imidazoleglycerol-phosphate dehydratase / histidinol-phosphatase: hisB; histidinol-phosphatase (PHP family): SNR28_02670.
9) L-Histidinol <=> L-Histidinal. L-Histidinol + NAD+ <=> L-Histidinal + NADH + H+ (R03012, EC 1.1.1.23). Catalysed by histidinol dehydrogenase: hisD (SNR28_15105).
10) L-Histidinal <=> L-Histidine. L-Histidinal + H2O + NAD+ <=> L-Histidine + NADH + H+ (R01163, EC 1.1.1.23). Catalysed by histidinol dehydrogenase: hisD.

[KDO2-lipid A biosynthesis, Raetz pathway, LpxL-LpxM type (module M00060, complete in this genome)]
1) UDP-N-acetyl-alpha-D-glucosamine <=> UDP-3-O-(3-hydroxytetradecanoyl)-N-acetylglucosamine. (3R)-3-Hydroxytetradecanoyl-[acyl-carrier protein] + UDP-N-acetyl-alpha-D-glucosamine <=> Acyl-carrier protein + UDP-3-O-(3-hydroxytetradecanoyl)-N-acetylglucosamine (R04567, EC 2.3.1.129). Catalysed by UDP-N-acetylglucosamine acyltransferase: lpxA (SNR28_22645).
2) UDP-3-O-(3-hydroxytetradecanoyl)-N-acetylglucosamine <=> UDP-3-O-(3-hydroxytetradecanoyl)-D-glucosamine. UDP-3-O-(3-hydroxytetradecanoyl)-N-acetylglucosamine + H2O <=> UDP-3-O-(3-hydroxytetradecanoyl)-D-glucosamine + Acetate (R04587, EC 3.5.1.108). Catalysed by UDP-3-O-[3-hydroxymyristoyl] N-acetylglucosamine deacetylase: lpxC (SNR28_23830).
3) UDP-3-O-(3-hydroxytetradecanoyl)-D-glucosamine <=> UDP-2,3-bis(3-hydroxytetradecanoyl)glucosamine. Reaction R04550.
4) UDP-2,3-bis(3-hydroxytetradecanoyl)glucosamine <=> Lipid X. UDP-2,3-bis(3-hydroxytetradecanoyl)glucosamine + H2O <=> UMP + Lipid X (R04549, EC 3.6.1.54). Catalysed by UDP-2,3-diacylglucosamine hydrolase: lpxH (SNR28_15180).
5) UDP-2,3-bis(3-hydroxytetradecanoyl)glucosamine + Lipid X <=> Lipid A disaccharide. UDP-2,3-bis(3-hydroxytetradecanoyl)glucosamine + Lipid X <=> UDP + Lipid A disaccharide (R04606, EC 2.4.1.182). Catalysed by lipid-A-disaccharide synthase: lpxB (SNR28_22640).
6) Lipid A disaccharide <=> 2,3,2'3'-Tetrakis(3-hydroxytetradecanoyl)-D-glucosaminyl-1,6-beta-D-glucosamine 1,4'-bisphosphate. ATP + Lipid A disaccharide <=> ADP + 2,3,2'3'-Tetrakis(3-hydroxytetradecanoyl)-D-glucosaminyl-1,6-beta-D-glucosamine 1,4'-bisphosphate (R04657, EC 2.7.1.130). Catalysed by tetraacyldisaccharide 4'-kinase: lpxK (SNR28_19805).
7) 2,3,2'3'-Tetrakis(3-hydroxytetradecanoyl)-D-glucosaminyl-1,6-beta-D-glucosamine 1,4'-bisphosphate <=> 3-Deoxy-D-manno-octulosonyl-lipid IV(A). 2,3,2'3'-Tetrakis(3-hydroxytetradecanoyl)-D-glucosaminyl-1,6-beta-D-glucosamine 1,4'-bisphosphate + CMP-3-deoxy-D-manno-octulosonate <=> 3-Deoxy-D-manno-octulosonyl-lipid IV(A) + CMP (R04658, EC 2.4.99.12). Catalysed by 3-deoxy-D-manno-octulosonic-acid transferase: waaA (SNR28_10215).
8) 3-Deoxy-D-manno-octulosonyl-lipid IV(A) <=> KDO2-lipid IVA. 3-Deoxy-D-manno-octulosonyl-lipid IV(A) + CMP-3-deoxy-D-manno-octulosonate <=> KDO2-lipid IVA + CMP (R05074, EC 2.4.99.13). Catalysed by 3-deoxy-D-manno-octulosonic-acid transferase: waaA.
9) KDO2-lipid IVA <=> Lauroyl-KDO2-lipid IV(A). Dodecanoyl-[acyl-carrier protein] + KDO2-lipid IVA <=> Lauroyl-KDO2-lipid IV(A) + Acyl-carrier protein (R05146, EC 2.3.1.241). Catalysed by Kdo2-lipid IVA lauroyltransferase/acyltransferase: lpxL (SNR28_10130).
10) Lauroyl-KDO2-lipid IV(A) <=> KDO2-lipid A. Tetradecanoyl-[acp] + Lauroyl-KDO2-lipid IV(A) <=> KDO2-lipid A + Acyl-carrier protein (R05075, EC 2.3.1.243). Catalysed by lauroyl-Kdo2-lipid IVA myristoyltransferase: lpxM (SNR28_10125).

[Lysine biosynthesis, succinyl-DAP pathway, aspartate => lysine (module M00016, complete in this genome)]
1) L-Aspartate <=> 4-Phospho-L-aspartate. ATP + L-Aspartate <=> ADP + 4-Phospho-L-aspartate (R00480, EC 2.7.2.4). Catalysed by bifunctional aspartokinase / homoserine dehydrogenase 1: thrA (SNR28_23465).
2) 4-Phospho-L-aspartate <=> L-Aspartate 4-semialdehyde. Reaction R02291.
3) L-Aspartate 4-semialdehyde <=> (2S,4S)-4-Hydroxy-2,3,4,5-tetrahydrodipicolinate. L-Aspartate 4-semialdehyde + Pyruvate <=> (2S,4S)-4-Hydroxy-2,3,4,5-tetrahydrodipicolinate + H2O (R10147, EC 4.3.3.7). Catalysed by 4-hydroxy-tetrahydrodipicolinate synthase: dapA (SNR28_22485).
4) (2S,4S)-4-Hydroxy-2,3,4,5-tetrahydrodipicolinate <=> 2,3,4,5-Tetrahydrodipicolinate. 2,3,4,5-Tetrahydrodipicolinate + NAD+ + H2O <=> (2S,4S)-4-Hydroxy-2,3,4,5-tetrahydrodipicolinate + NADH + H+ (R04198, EC 1.17.1.8). Catalysed by 4-hydroxy-tetrahydrodipicolinate reductase: dapB (SNR28_23815). Alternatively: 2,3,4,5-Tetrahydrodipicolinate + NADP+ + H2O <=> (2S,4S)-4-Hydroxy-2,3,4,5-tetrahydrodipicolinate + NADPH + H+ (R04199, EC 1.17.1.8). Catalysed by 4-hydroxy-tetrahydrodipicolinate reductase: dapB.
5) 2,3,4,5-Tetrahydrodipicolinate <=> N-Succinyl-2-L-amino-6-oxoheptanedioate. Succinyl-CoA + 2,3,4,5-Tetrahydrodipicolinate + H2O <=> CoA + N-Succinyl-2-L-amino-6-oxoheptanedioate (R04365, EC 2.3.1.117). Catalysed by 2,3,4,5-tetrahydropyridine-2,6-dicarboxylate N-succinyltransferase: dapD (SNR28_13170).
6) N-Succinyl-2-L-amino-6-oxoheptanedioate <=> N-Succinyl-LL-2,6-diaminoheptanedioate. N-Succinyl-LL-2,6-diaminoheptanedioate + 2-Oxoglutarate <=> N-Succinyl-2-L-amino-6-oxoheptanedioate + L-Glutamate (R04475, EC 2.6.1.17). Catalysed by acetylornithine/N-succinyldiaminopimelate aminotransferase: SNR28_25135.
7) N-Succinyl-LL-2,6-diaminoheptanedioate <=> LL-2,6-Diaminoheptanedioate. N-Succinyl-LL-2,6-diaminoheptanedioate + H2O <=> Succinate + LL-2,6-Diaminoheptanedioate (R02734, EC 3.5.1.18). Catalysed by succinyl-diaminopimelate desuccinylase: dapE (SNR28_22465).
8) LL-2,6-Diaminoheptanedioate <=> meso-2,6-Diaminoheptanedioate (R02735, EC 5.1.1.7). Catalysed by diaminopimelate epimerase: dapF (SNR28_26190).
9) meso-2,6-Diaminoheptanedioate <=> L-Lysine. meso-2,6-Diaminoheptanedioate <=> L-Lysine + CO2 (R00451, EC 4.1.1.20). Catalysed by diaminopimelate decarboxylase: lysA (SNR28_02885), lysA (SNR28_26185).

[Heme biosynthesis, plants and bacteria, glutamate => heme (module M00121, complete in this genome)]
1) L-Glutamate <=> L-Glutamyl-tRNA(Glu). tRNA(Glu) + L-Glutamate + ATP <=> L-Glutamyl-tRNA(Glu) + Diphosphate + AMP (R05578, EC 6.1.1.17). Catalysed by glutamyl-tRNA synthetase: gltX (SNR28_22445).
2) L-Glutamyl-tRNA(Glu) <=> (S)-4-Amino-5-oxopentanoate. L-Glutamyl-tRNA(Glu) + NADPH + H+ <=> (S)-4-Amino-5-oxopentanoate + tRNA(Glu) + NADP+ (R04109, EC 1.2.1.70). Catalysed by glutamyl-tRNA reductase: hemA (SNR28_13660).
3) (S)-4-Amino-5-oxopentanoate <=> 5-Aminolevulinate. Reaction R02272.
4) 5-Aminolevulinate <=> Porphobilinogen. 2 5-Aminolevulinate <=> Porphobilinogen + 2 H2O (R00036, EC 4.2.1.24). Catalysed by porphobilinogen synthase: hemB (SNR28_09830).
5) Porphobilinogen <=> Hydroxymethylbilane. 4 Porphobilinogen + H2O <=> Hydroxymethylbilane + 4 Ammonia (R00084, EC 2.5.1.61). Catalysed by hydroxymethylbilane synthase: hemC (SNR28_26165).
6) Hydroxymethylbilane <=> Uroporphyrinogen III. Hydroxymethylbilane <=> Uroporphyrinogen III + H2O (R03165, EC 4.2.1.75). Catalysed by uroporphyrinogen III methyltransferase / synthase: cobA (SNR28_03685).
7) Uroporphyrinogen III <=> Coproporphyrinogen III. Uroporphyrinogen III <=> Coproporphyrinogen III + 4 CO2 (R03197, EC 4.1.1.37). Catalysed by uroporphyrinogen decarboxylase: hemE (SNR28_25535).
8) Coproporphyrinogen III <=> Protoporphyrinogen IX. Coproporphyrinogen III + Oxygen <=> Protoporphyrinogen IX + 2 CO2 + 2 H2O (R03220, EC 1.3.3.3). Catalysed by coproporphyrinogen III oxidase: hemF (SNR28_26455). Alternatively: Coproporphyrinogen III + 2 S-Adenosyl-L-methionine <=> Protoporphyrinogen IX + 2 CO2 + 2 L-Methionine + 2 5'-Deoxyadenosine (R06895, EC 1.3.98.3). Catalysed by oxygen-independent coproporphyrinogen III oxidase: hemN (SNR28_09870).
9) Protoporphyrinogen IX <=> Protoporphyrin. Reaction R03222 or R09489 or R12605.
